NAD METABOLISM in an organism or community that the file does not name
Subsystem of reduced_model_S38 (LewisLabUCSD/iCHO3K), a genome-scale metabolic model of an organism or community that the file does not name. It holds 27 reactions and 49 genes.

reaction | equation | compartment | EC | gene rule | PMID
glyceraldehyde-3-phosphate dehydrogenase (NADH Repair) | h2o + NADH => (R)-Nadhx(2-) | mitochondrion | - | Gapdh | -
NAD(P)h_x epimerase | (R)-Nadhx(2-) => (6s)-6-beta-hydroxy-1,4,5,6-tetrahydronicotinamide-adenine dinucleotide | mitochondrion | - | Naxe | -
NAD(P)h_x dehydratase | atp c10h12n5o13p3 + (6s)-6-beta-hydroxy-1,4,5,6-tetrahydronicotinamide-adenine dinucleotide => H+ + NADH + adp c10h12n5o10p2 + phosphate | mitochondrion | - | Naxd | -
glyceraldehyde-3-phosphate dehydrogenase (NADPH Repair) | h2o + NADPH => (R)-Nadphx | mitochondrion | - | Gapdh | -
NAD(P)h_x epimerase | (R)-Nadphx => (S)-Nadphx | mitochondrion | - | Naxe | -
NAD(P)h_x dehydratase | atp c10h12n5o13p3 + (S)-Nadphx => H+ + NADPH + adp c10h12n5o10p2 + phosphate | mitochondrion | - | Naxd | -
NAD kinase, mitochondrial | NAD+ + atp c10h12n5o13p3 => H+ + NADP+ + adp c10h12n5o10p2 | mitochondrion | 2.7.1.23 | Nadk2 | -
BiGGRxn81 | NAD+ + dgtp c10h12n5o13p3 <=> H+ + NADP+ + dgdp c10h12n5o10p2 | cytosol | - | Nadk2 | -
BiGGRxn71 | h2o [mitochondrion] + NAD+ [mitochondrion] <=> H+ [mitochondrion] + adpribose c15h21n5o14p2 [cytosol] + nicotinamide [mitochondrion] | several | - | Sirt4 or Sirt7 or Sirt3 or Sirt1 or Acer3 or Sirt5 or Sirt2 or Naaa | -
BiGGRxn72 | h2o + NADP+ <=> NAD+ + phosphate | mitochondrion | - | Ctdspl2 or Inpp5f or LOC100758638 or Ptpdc1 or Pxylp1 or Sgpp2 or Sacm1l or Fig4 or Plpp6 or LOC107977536 or LOC107977589 | -
Acid Phosphatase | h2o + NADP+ => NAD+ + phosphate | cytosol | - | Noct or Acp3 | -
NAD+:Protein-L-Arginine ADP-D-Ribosyltransferase | NAD+ + protein-l-arginine => H+ + protein-omega-n-(adenosine-5'-diphosphate-d-ribosyl)-l-arginine + nicotinamide | cytosol | - | Sirt6 or Art4 or Art1 or Art5 | -
NMN synthetase | H+ + 5-phospho-alpha-d-ribose 1-diphosphate + nicotinamide => diphosphate + nmn c11h14n2o8p | cytosol | 2.4.2.12 | Nampt | -
Nicotinamide N-methyltransferase | s-adenosyl-l-methionine + nicotinamide => s-adenosyl-l-homocysteine + 1 methylnicotinamide c7h9n2o | cytosol | 2.1.1.1 | Nnmt | -
purine-nucleoside phosphorylase | phosphate + n ribosylnicotinamide c11h15n2o5 <=> H+ + alpha-d-ribose 1-phosphate + nicotinamide | cytosol | 2.4.2, 2.4.2.1 | Pnp | -
nucleotide phosphatase | H+ + alpha-d-ribose 1-phosphate + nicotinate => phosphate + nicotinate d-ribonucleoside | cytosol | 2.4.2.1 | Pnp | -
Nicotinate D-Ribonucleoside Kinase | atp c10h12n5o13p3 + nicotinate d-ribonucleoside => H+ + adp c10h12n5o10p2 + nicotinate d-ribonucleotide | cytosol | 2.7.1.173 | - | -
nicotinate phosphoribosyltransferase | atp c10h12n5o13p3 + h2o + 5-phospho-alpha-d-ribose 1-diphosphate + nicotinate <=> diphosphate + phosphate + adp c10h12n5o10p2 + nicotinate d-ribonucleotide | cytosol | - | Naprt | -
Nicotinate-Nucleotide Adenylyltransferase | atp c10h12n5o13p3 + H+ + nicotinate d-ribonucleotide => diphosphate + deamino-nad+ | cytosol | 2.7.7.1, 2.7.7.18 | Nmnat3 or Nmnat2 or Nmnat2 or Nmnat1 | -
Deamino-NAD+ nucleotidohydrolase Nicotinate and nicotinamide metabolism EC:3.6.1.9 | h2o + deamino-nad+ => amp c10h12n5o7p + 2 H+ + nicotinate d-ribonucleotide | cytosol | 3.6.1.22, 3.6.1.9 | Enpp1 or Enpp3 | -
Nicotinate D-Ribonucleotide Phosphohydrolase | h2o + nicotinate d-ribonucleotide => phosphate + nicotinate d-ribonucleoside | cytosol | 3.1.3.-, 3.1.3.5 | Nt5e or Nt5c2 or Nt5c1a or Nt5c or Nt5c1b or Nt5c3a | -
NAD kinase | atp c10h12n5o13p3 + NAD+ => H+ + NADP+ + adp c10h12n5o10p2 | cytosol | 2.7.1.23 | Nadk | -
nicotinamide-nucleotide adenylyltransferase | H+ + atp c10h12n5o13p3 + nmn c11h14n2o8p => diphosphate + NAD+ | nucleus | 2.7.7.1, 2.7.7.18 | Nmnat1 or Nmnat2 | -
nicotinate-nucleotide adenylyltransferase | H+ + atp c10h12n5o13p3 + nicotinate d-ribonucleotide => diphosphate + deamino-nad+ | nucleus | 2.7.7.1, 2.7.7.18 | Nmnat1 | -
Deamido-NAD+:Ammonia Ligase (AMP-Forming) | atp c10h12n5o13p3 + deamino-nad+ + ammonium => H+ + diphosphate + NAD+ + amp c10h12n5o7p | nucleus | - | Nadsyn1 | -
nicotinate-nucleotide diphosphorylase (carboxylating) | 2 H+ + 5-phospho-alpha-d-ribose 1-diphosphate + quinolinic acid => diphosphate + co2 + nicotinate d-ribonucleotide | cytosol | 2.4.2.19 | Qprt | -
ribosylnicotinamide kinase | atp c10h12n5o13p3 + n ribosylnicotinamide c11h15n2o5 => H+ + adp c10h12n5o10p2 + nmn c11h14n2o8p | cytosol | 2.7.1.22 | LOC100751894 or Nmrk2 | -

Genes: Gapdh, Nadk2, Naxe, Naxd, Sirt4, Sirt7, Sirt3, Sirt1, Acer3, Sirt5, Sirt2, Naaa, Ctdspl2, Inpp5f, LOC100758638, Ptpdc1, Pxylp1, Sgpp2, Sacm1l, Fig4, Plpp6, LOC107977536, LOC107977589, Enpp1, Enpp3, Noct, Acp3, Nadsyn1, Sirt6, Art4, Art1, Art5, Naprt, Nadk, Nmnat1, Nmnat2, Nampt, Nmnat3, Qprt, Nnmt, Pnp, Nt5e, Nt5c2, Nt5c1a, Nt5c, Nt5c1b, Nt5c3a, LOC100751894, Nmrk2